2702.499 (emmamglass/bacterialvaginosis_interactions): Fatty acid biosynthesis
Organism: Gardnerella vaginalis
33 reactions and 5 genes.
The model file names no subsystems; reactions are grouped by the subsystem or pathway that their identifiers have in BiGG, VMH, KEGG or MetaCyc, so a group may be only a fragment of its pathway.
The model names genes by KEGG entries, such as gvg:HMPREF0421_20805. These are probably homologs, not this organism's own genes.

1. Acyl-Coenzyme A Ligase, EC 6.2.1.3
   CoA + Palmitate + ATP → Palmitoyl-CoA + PPi + AMP + H+  (cytosol)
   Genes: gvg:HMPREF0421_20805 or gvg:HMPREF0421_20952 or gvh:HMPREF9231_0834

2. 3-Oxo-Dodecanoyl-[Acyl-Carrier Protein] Reductase, EC 1.1.1.100, 2.3.1.85, 2.3.1.86
   D-3-Hydroxydodecanoyl-[acp] + NADP ⇌ 3-oxododecanoyl-acp + NADPH  (cytosol)
   Genes: gvg:HMPREF0421_21228

3. 3-oxo-dodecanoyl-[acyl-carrier protein] synthase, EC 2.3.1.179, 2.3.1.180, 2.3.1.41
   Decanoyl-ACP + Malonyl-acyl-carrierprotein- ⇌ CO2 + 3-oxododecanoyl-acp + ACP  (cytosol)
   Genes: gvg:HMPREF0421_21228

4. 3-oxoacyl-[acyl-carrier-protein] synthase, EC 2.3.1.179, 2.3.1.180, 2.3.1.41
   Myristoyl-ACP + Malonyl-acyl-carrierprotein- ⇌ 3-oxohexadecanoyl-acp + ACP + CO2  (cytosol)
   Genes: gvg:HMPREF0421_21228

5. (3R)-3-Hydroxypalmitoyl-[acyl-carrier-protein]:NADP+ oxidoreductase, EC 1.1.1.100, 2.3.1.85, 2.3.1.86
   R-3-hydroxypalmitoyl-acyl-carrierprotein- + NADP + 2 H+ ⇌ NADPH + 3-oxohexadecanoyl-acp  (cytosol)
   Genes: gvg:HMPREF0421_21228

6. Acetoacetyl-[Acyl-Carrier Protein] Synthase, EC 2.3.1.179, 2.3.1.180, 2.3.1.41
   Acetyl-ACP + Malonyl-acyl-carrierprotein- ⇌ Acetoacetyl-ACP + CO2 + ACP  (cytosol)
   Genes: gvg:HMPREF0421_21228

7. (3R)-3-Hydroxybutanoyl-[acyl-carrier protein]:NADP+ oxidoreductase, EC 1.1.1.100, 2.3.1.85, 2.3.1.86
   (R)-3-Hydroxybutanoyl-[acyl-carrier protein] + NADP ⇌ NADPH + Acetoacetyl-ACP  (cytosol)
   Genes: gvg:HMPREF0421_21228

8. 3-Oxoacyl-[Acyl-Carrier-Protein] Synthase Homolog, EC 2.3.1.-, 2.3.1.179, 2.3.1.41
   hexadecanoyl-acp + H+ + Malonyl-acyl-carrierprotein- ⇌ 3-Oxostearoyl-[acp] + CO2 + ACP  (cytosol)
   Genes: gvg:HMPREF0421_21228

9. Beta-Ketoacyl-Acp Synthetase, EC 2.3.1.179, 2.3.1.180, 2.3.1.41
   Dodecanoyl-ACP + Malonyl-acyl-carrierprotein- ⇌ CO2 + 3-oxotetradecanoyl-acp + ACP  (cytosol)
   Genes: gvg:HMPREF0421_21228

10. 3-Oxo-Meristoyl-[Acyl-Carrier Protein] Reductase, EC 1.1.1.100, 2.3.1.85, 2.3.1.86
   HMA + NADP ⇌ 3-oxotetradecanoyl-acp + NADPH  (cytosol)
   Genes: gvg:HMPREF0421_21228

11. FabD, EC 2.3.1.39, 2.3.1.85, 2.3.1.86
   Malonyl-CoA + H+ + ACP ⇌ CoA + Malonyl-acyl-carrierprotein-  (cytosol)
   Genes: gvg:HMPREF0421_21228

12. 3-oxo-decanoyl-[acyl-carrier protein] synthase, EC 2.3.1.179, 2.3.1.180, 2.3.1.41
   Octanoyl-ACP + Malonyl-acyl-carrierprotein- ⇌ 3-oxodecanoyl-acp + CO2 + ACP  (cytosol)
   Genes: gvg:HMPREF0421_21228

13. (3R)-3-Hydroxydecanoyl-[acyl-carrier-protein]:NADP+ oxidoreductase, EC 1.1.1.100, 2.3.1.85, 2.3.1.86
   (R)-3-Hydroxydecanoyl-[acyl-carrier protein] + NADP ⇌ NADPH + H+ + 3-oxodecanoyl-acp  (cytosol)
   Genes: gvg:HMPREF0421_21228

14. 3-oxoacyl-[acyl-carrier-protein] synthase III, beta-ketoacyl-ACP synthase III / 3-ketoacyl-acyl carrier protein synthase III (KAS III), EC 2.3.1.179, 2.3.1.180, 2.3.1.38
   Acetyl-CoA + ACP ⇌ CoA + Acetyl-ACP  (cytosol)
   Genes: gvg:HMPREF0421_21228

15. 3-oxo-hexanoyl-[acyl-carrier protein] synthase, EC 2.3.1.179, 2.3.1.180, 2.3.1.41
   Butyryl-ACP + Malonyl-acyl-carrierprotein- ⇌ 3-Oxohexanoyl-[acp] + CO2 + ACP  (cytosol)
   Genes: gvg:HMPREF0421_21228

16. 3-Hydroxyhexanoyl-[Acyl-Carrier Protein] Reductase, EC 1.1.1.100, 2.3.1.85, 2.3.1.86
   NADP + D-3-Hydroxyhexanoyl-[acp] ⇌ NADPH + 3-Oxohexanoyl-[acp]  (cytosol)
   Genes: gvg:HMPREF0421_21228

17. 3-oxo-octanoyl-[acyl-carrier protein] synthase, EC 2.3.1.179, 2.3.1.180, 2.3.1.41
   H+ + Hexanoyl-ACP + Malonyl-acyl-carrierprotein- ⇌ CO2 + 3-oxooctanoyl-acp + ACP  (cytosol)
   Genes: gvg:HMPREF0421_21228

18. (3R)-3-Hydroxyoctanoyl-[acyl-carrier-protein]:NADP+ oxidoreductase, EC 1.1.1.100, 2.3.1.85, 2.3.1.86
   (R)-3-Hydroxyoctanoyl-[acyl-carrier protein] + NADP ⇌ 3-oxooctanoyl-acp + NADPH + H+  (cytosol)
   Genes: gvg:HMPREF0421_21228

19. Trans Dodec-2-Enoyl-[Acp] Reductase, EC 1.3.1.9, 2.3.1.86
   Dodecanoyl-ACP + NAD ⇌ (2E)-Dodecenoyl-[acp] + NADH + 2 H+  (cytosol)
   Genes: gvg:HMPREF0421_21228

20. Fatty-Acid Synthase, EC 2.3.1.85, 2.3.1.86, 4.2.1.58
   D-3-Hydroxydodecanoyl-[acp] ⇌ H2O + (2E)-Dodecenoyl-[acp]  (cytosol)
   Genes: gvg:HMPREF0421_21228

21. 2enoyl-acp reductase (c10:0), EC 1.3.1.9, 2.3.1.86
   Decanoyl-ACP + NAD ⇌ (2E)-Decenoyl-[acp] + NADH + 2 H+  (cytosol)
   Genes: gvg:HMPREF0421_21228

22. Fatty-Acid Synthase, EC 2.3.1.85, 2.3.1.86, 4.2.1.58
   (R)-3-Hydroxydecanoyl-[acyl-carrier protein] ⇌ H2O + H+ + (2E)-Decenoyl-[acp]  (cytosol)
   Genes: gvg:HMPREF0421_21228

23. Fatty-Acid Synthase, EC 2.3.1.85, 2.3.1.86, 4.2.1.58
   (R)-3-Hydroxyoctanoyl-[acyl-carrier protein] ⇌ (2E)-Octenoyl-[acp] + H2O  (cytosol)
   Genes: gvg:HMPREF0421_21228

24. Trans Oct-2-Enoyl-[Acp] Reductase, EC 1.3.1.9, 2.3.1.86
   Octanoyl-ACP + NAD ⇌ NADH + H+ + (2E)-Octenoyl-[acp]  (cytosol)
   Genes: gvg:HMPREF0421_21228

25. Fatty-Acid Synthase, EC 2.3.1.85, 2.3.1.86, 4.2.1.59
   HMA ⇌ (2E)-Tetradecenoyl-[acp] + H2O  (cytosol)
   Genes: gvg:HMPREF0421_21228

26. C-acyltransferase(decarboxylating, oxoacyl- and enoyl-reducing), EC 1.3.1.9, 2.3.1.86
   NAD + Myristoyl-ACP ⇌ NADH + 2 H+ + (2E)-Tetradecenoyl-[acp]  (cytosol)
   Genes: gvg:HMPREF0421_21228

27. 2enoyl-acp reductase (c16:0), EC 1.3.1.9, 2.3.1.86
   NAD + hexadecanoyl-acp ⇌ (2E)-Hexadecenoyl-[acp] + NADH + H+  (cytosol)
   Genes: gvg:HMPREF0421_21228

28. Fatty-Acid Synthase, EC 2.3.1.85, 2.3.1.86, 4.2.1.61
   2 H+ + R-3-hydroxypalmitoyl-acyl-carrierprotein- ⇌ H2O + (2E)-Hexadecenoyl-[acp]  (cytosol)
   Genes: gvg:HMPREF0421_21228

29. Trans Hex-2-Enoyl-[Acp]-Reductase, EC 1.3.1.9, 2.3.1.86
   Hexanoyl-ACP + NAD ⇌ (2E)-Hexenoyl-[acp] + NADH + H+  (cytosol)
   Genes: gvg:HMPREF0421_21228

30. Fatty-Acid Synthase, EC 2.3.1.85, 2.3.1.86, 4.2.1.58
   D-3-Hydroxyhexanoyl-[acp] ⇌ H2O + (2E)-Hexenoyl-[acp]  (cytosol)
   Genes: gvg:HMPREF0421_21228

31. 2enoyl-acp reductase (c4:0), EC 1.3.1.9, 2.3.1.86
   Butyryl-ACP + NAD ⇌ But-2-enoyl-[acyl-carrier protein] + NADH + 2 H+  (cytosol)
   Genes: gvg:HMPREF0421_21228

32. Crotonoyl-[Acyl-Carrier-Protein] Hydratase, EC 4.2.1.58
   (R)-3-Hydroxybutanoyl-[acyl-carrier protein] ⇌ H2O + But-2-enoyl-[acyl-carrier protein]  (cytosol)
   Genes: gvg:HMPREF0421_21228

33. ACCOACr, EC 6.4.1.2
   ATP + Acetyl-CoA + H2CO3 → ADP + Phosphate + H+ + Malonyl-CoA  (cytosol)
   Genes: gvg:HMPREF0421_21230

Genes: gvg:HMPREF0421_20805, gvg:HMPREF0421_20952, gvh:HMPREF9231_0834, gvg:HMPREF0421_21228, gvg:HMPREF0421_21230